Cardiolipin Biosynthesis CL(16:0/16:1(9Z)/18:1(9Z)/18:1(9Z)) (SMP0068532, PW069545)

Organism: Mus musculus
Category: Metabolic

Summary
Cardiolipin (CL) is an important component of the inner mitochondrial membrane where it constitutes about 20% of the total lipid composition. It is essential for the optimal function of numerous enzymes that are involved in mitochondrial energy metabolism (Wikipedia). Cardiolipin biosynthesis occurs mainly in the mitochondria, but there also exists an alternative synthesis route for CDP-diacylglycerol that takes place in the endoplasmic reticulum. This second route may supplement this pathway. All membrane-localized enzymes are coloured dark green in the image. First, dihydroxyacetone phosphate (or glycerone phosphate) from glycolysis is used by the cytosolic enzyme glycerol-3-phosphate dehydrogenase [NAD(+)] to synthesize sn-glycerol 3-phosphate. Second, the mitochondrial outer membrane enzyme glycerol-3-phosphate acyltransferase esterifies an acyl-group to the sn-1 position of sn-glycerol 3-phosphate to form 1-acyl-sn-glycerol 3-phosphate (lysophosphatidic acid or LPA). Third, the enzyme 1-acyl-sn-glycerol-3-phosphate acyltransferase converts LPA into phosphatidic acid (PA or 1,2-diacyl-sn-glycerol 3-phosphate) by esterifying an acyl-group to the sn-2 position of the glycerol backbone. PA is then transferred to the inner mitochondrial membrane to continue cardiolipin synthesis. Fourth, magnesium-dependent phosphatidate cytidylyltransferase catalyzes the conversion of PA into CDP-diacylglycerol. Fifth, CDP-diacylglycerol--glycerol-3-phosphate 3-phosphatidyltransferase synthesizes phosphatidylglycerophosphate (PGP). Sixth, phosphatidylglycerophosphatase and protein-tyrosine phosphatase dephosphorylates PGP to form phosphatidylglycerol (PG). Last, cardiolipin synthase catalyzes the synthesis of cardiolipin by transferring a phosphatidyl group from a second CDP-diacylglycerol to PG. It requires a divalent metal cation cofactor.

Steps
1. NADH + Dihydroxyacetone phosphate + Hydrogen Ion => NAD + Glycerol 3-phosphate; enzyme: Glycerol-3-phosphate dehydrogenase [NAD(+)], cytoplasmic (Gpd1)
2. Palmityl-CoA + Glycerol 3-phosphate => Coenzyme A + LPA(16:0/0:0); enzyme: Glycerol-3-phosphate acyltransferase 1, mitochondrial (Gpam)
3. LPA(16:0/0:0) + Palmitoleyl-CoA => Coenzyme A + PA(16:0/16:1(9Z)); enzyme: 1-acyl-sn-glycerol-3-phosphate acyltransferase epsilon (Agpat5)
4. Transport: PA(16:0/16:1(9Z)) [Mitochondrial Outer Membrane] => PA(16:0/16:1(9Z)) [Mitochondrial Inner Membrane]
5. Cytidine triphosphate + PA(16:0/16:1(9Z)) => CDP-DG(16:0/16:1(9Z)) + Pyrophosphate; enzyme: Phosphatidate cytidylyltransferase 2 (Cds2); EC 2.7.7.41
6. CDP-DG(16:0/16:1(9Z)) + Glycerol 3-phosphate => PGP(16:0/16:1(9Z)) + Cytidine monophosphate; enzyme: CDP-diacylglycerol--glycerol-3-phosphate 3-phosphatidyltransferase, mitochondrial (Pgs1); EC 2.7.8.5
7. PGP(16:0/16:1(9Z)) + Water => PG(16:0/16:1(9Z)) + Phosphate; enzyme: Phosphatidylglycerophosphatase and protein-tyrosine phosphatase 1 (Ptpmt1)
8. PG(16:0/16:1(9Z)) + CDP-DG(18:1(9Z)/18:1(9Z)) => Cytidine monophosphate + CL(16:0/16:1(9Z)/18:1(9Z)/18:1(9Z)); enzyme: Cardiolipin synthase (CMP-forming) (Crls1)

Linked pathways
Glycolysis via Dihydroxyacetone phosphate

Proteins
Glycerol-3-phosphate acyltransferase 1, mitochondrial (Gpam, Q61586); Phosphatidylglycerophosphatase and protein-tyrosine phosphatase 1 (Ptpmt1, Q66GT5); CDP-diacylglycerol--glycerol-3-phosphate 3-phosphatidyltransferase, mitochondrial (Pgs1, Q8BHF7); Phosphatidate cytidylyltransferase 2 (Cds2, Q99L43); 1-acyl-sn-glycerol-3-phosphate acyltransferase epsilon (Agpat5, Q9D1E8); Cardiolipin synthase (CMP-forming) (Crls1, Q80ZM8); Glycerol-3-phosphate dehydrogenase [NAD(+)], cytoplasmic (Gpd1, P13707)

Metabolites
CDP-DG(16:0/16:1(9Z)); CDP-DG(18:1(9Z)/18:1(9Z)); CL(16:0/16:1(9Z)/18:1(9Z)/18:1(9Z)); Coenzyme A; Cytidine monophosphate; Cytidine triphosphate; Dihydroxyacetone phosphate; Glycerol 3-phosphate; Hydrogen Ion; LPA(16:0/0:0); NAD; NADH; PA(16:0/16:1(9Z)); PG(16:0/16:1(9Z)); PGP(16:0/16:1(9Z)); Palmitoleyl-CoA; Palmityl-CoA; Phosphate; Pyrophosphate; Water